Ubiquinone and other terpenoid-quinone biosynthesis in Staphylococcus aureus M0150
Subsystem of AGORA2 Staphylococcus aureus M0150, a genome-scale metabolic model of Staphylococcus aureus M0150, version 2.01. It holds 24 reactions and 12 genes.

1. Hydroxybenzoate octaprenyltransferase, EC 2.5.1.39
   4-hydroxybenzoate + all-trans-Octaprenyl diphosphate → 3-Octaprenyl-4-hydroxybenzoate + Diphosphate  (cytosol)

2. Octaprenyl-hydroxybenzoate decarboxylase, EC 4.1.1.-
   3-Octaprenyl-4-hydroxybenzoate + proton → 2-Octaprenylphenol + Carbon dioxide  (cytosol)

3. 2-Octaprenylphenol hydroxylase (anaerobic)
   2-Octaprenylphenol + 2 ATP + 3 Water + Nicotinamide adenine dinucleotide → 2-Octaprenyl-6-hydroxyphenol + 2 ADP + 3 proton + Nicotinamide adenine dinucleotide - reduced + 2 hydrogenphosphate  (cytosol)

4. 2-octaprenyl-6-hydroxyphenol methylase, EC 2.1.1.222, 2.1.1.64
   2-Octaprenyl-6-hydroxyphenol + S-Adenosyl-L-methionine → 2-Octaprenyl-6-methoxyphenol + S-Adenosyl-L-homocysteine + proton  (cytosol)

5. 2-octaprenyl-6-methoxyphenol hydroxylase (anaerobic), EC 1.14.13.-
   2-Octaprenyl-6-methoxyphenol + 2 ATP + 3 Water + Nicotinamide adenine dinucleotide → 2-Octaprenyl-6-methoxy-1,4-benzoquinol + 2 ADP + 3 proton + Nicotinamide adenine dinucleotide - reduced + 2 hydrogenphosphate  (cytosol)

6. 2-Octaprenyl-6-methoxy-benzoquinol methylase, EC 2.1.1.201
   2-Octaprenyl-6-methoxy-1,4-benzoquinol + S-Adenosyl-L-methionine → 2-Octaprenyl-3-methyl-6-methoxy- 1,4-benzoquinol + S-Adenosyl-L-homocysteine + proton  (cytosol)

7. 2-Octaprenyl-3-methyl-6-methoxy-1,4-benzoquinol hydroxylase (anaerobic), EC 1.14.13.-
   2-Octaprenyl-3-methyl-6-methoxy- 1,4-benzoquinol + 2 ATP + 3 Water + Nicotinamide adenine dinucleotide → 2-Octaprenyl-3-methyl-5-hydroxy-6-methoxy-1,4-benzoquinol + 2 ADP + 3 proton + Nicotinamide adenine dinucleotide - reduced + 2 hydrogenphosphate  (cytosol)

8. 3-Dimethylubiquinonol 3-methyltransferase, EC 2.1.1.64
   2-Octaprenyl-3-methyl-5-hydroxy-6-methoxy-1,4-benzoquinol + S-Adenosyl-L-methionine → S-Adenosyl-L-homocysteine + proton + Ubiquinol-8  (cytosol)

9. S-adenosylmethione,2-demthylmenaquinone methyltransferase (menaquinone 7)
   S-Adenosyl-L-homocysteine + Menaquinol 7 + Nicotinamide adenine dinucleotide phosphate → 2-Demethylmenaquinone 7 + S-Adenosyl-L-methionine + Nicotinamide adenine dinucleotide phosphate - reduced  (cytosol)

10. 1,4-dihydroxy-2-naphthoate polyprenyltransferase, EC 2.5.1.74
   2-Demethylmenaquinone 7 + Carbon dioxide + Nicotinamide adenine dinucleotide - reduced + Diphosphate → 1,4-Dihydroxy-2-naphthoate + all-trans-Heptaprenyl diphosphate + Nicotinamide adenine dinucleotide  (cytosol)

11. 1,4-dihydroxy-2-naphthoate octaprenyltransferase
   1,4-Dihydroxy-2-naphthoate + all-trans-Octaprenyl diphosphate → 2-Demethylmenaquinone 8 + Carbon dioxide + proton + Diphosphate  (cytosol)
   Genes: 1157012.3.1788.peg

12. S-adenosylmethione:2-demthylmenaquinone methyltransferase (menaquinone 8)
   2-Demethylmenaquinone 8 + S-Adenosyl-L-methionine ⇌ S-Adenosyl-L-homocysteine + proton + Menaquinone 8  (cytosol)
   Genes: 1157012.3.1064.peg or 1157012.3.2276.peg

13. 1,4-dihydroxy-2-naphthoate octaprenyltransferase, EC 2.5.1.74
   1,4-Dihydroxy-2-naphthoate + proton + all-trans-Octaprenyl diphosphate → 2-Demethylmenaquinol 8 + Carbon dioxide + Diphosphate  (cytosol)

14. S-adenosylmethione:2-demthylmenaquinole methyltransferase (menaquinone 8), EC 2.1.1.163
   2-Demethylmenaquinol 8 + S-Adenosyl-L-methionine → S-Adenosyl-L-homocysteine + proton + Menaquinol 8  (cytosol)

15. 2 succinyl 6 hydroxy 2 4 cyclohexadiene 1 carboxylate synthase, EC 4.2.99.20, 2.2.1.9
   2-Oxoglutarate + proton + Isochorismate ⇌ 2-Succinyl-6-hydroxy-2,4-cyclohexadiene-1-carboxylate + Carbon dioxide + Pyruvate  (cytosol)

16. O-succinylbenzoate-CoA synthase, EC 4.2.1.-
   2-Succinyl-6-hydroxy-2,4-cyclohexadiene-1-carboxylate → Water + o-Succinylbenzoate  (cytosol)
   Genes: 1157012.3.2637.peg

17. o-succinylbenzoate-CoA ligase, EC 6.2.1.26
   ATP + Coenzyme A + o-Succinylbenzoate → AMP + Diphosphate + O-Succinylbenzoyl-CoA  (cytosol)
   Genes: 1157012.3.2638.peg

18. 1,4-dihydroxy-2-naphthoyl-CoA synthase
   proton + O-Succinylbenzoyl-CoA → 1,4-Dihydroxy-2-naphthoyl-CoA + Water  (cytosol)
   Genes: SWS_RS13170

19. 1,4-dihydroxy-2-naphthoyl-CoA hydrolase
   1,4-Dihydroxy-2-naphthoyl-CoA + Water → Coenzyme A + 1,4-Dihydroxy-2-naphthoate + proton  (cytosol)
   Genes: 1157012.3.1693.peg

20. naphthoate synthase, EC 4.1.3.36
   O-Succinylbenzoyl-CoA → Coenzyme A + 1,4-Dihydroxy-2-naphthoate  (cytosol)
   Genes: 1157012.3.1792.peg

21. 4-hydroxybenzoate:pyruvate ligase, reversible
   4-hydroxybenzoate + Pyruvate ⇌ chorismate  (cytosol)

22. isochorismate synthase, EC 5.4.99.6
   chorismate ⇌ Isochorismate  (cytosol)
   Genes: 1157012.3.1789.peg

23. 2-succinyl-5-enolpyruvyl-6-hydroxy-3-cyclohexene-1-carboxylic-acid synthase, EC 2.2.1.9
   2-Oxoglutarate + proton + Isochorismate → 2-Succinyl-5-enolpyruvyl-6-hydroxy-3-cyclohexene-1-carboxylate + Carbon dioxide  (cytosol)
   Genes: 1157012.3.1790.peg

24. 2-succinyl-6-hydroxy-2,4-cyclohexadiene-1-carboxylate synthase, EC 4.2.99.20
   2-Succinyl-5-enolpyruvyl-6-hydroxy-3-cyclohexene-1-carboxylate → 2-Succinyl-6-hydroxy-2,4-cyclohexadiene-1-carboxylate + Pyruvate  (cytosol)
   Genes: 1157012.3.1791.peg or 1157012.3.2140.peg

Genes: 1157012.3.1064.peg, 1157012.3.2276.peg, 1157012.3.1788.peg, SWS_RS13170, 1157012.3.1789.peg, 1157012.3.1693.peg, 1157012.3.1792.peg, 1157012.3.1790.peg, 1157012.3.1791.peg, 1157012.3.2140.peg, 1157012.3.2638.peg, 1157012.3.2637.peg